Terpenoid backbone biosynthesis in Yarrowia lipolytica CLIB122
Subsystem of blankName (SysBioChalmers/Yarrowia_Multifactor), a genome-scale metabolic model of Yarrowia lipolytica CLIB122. It holds 55 reactions and 9 genes.

reaction | equation | compartment | EC | gene rule | PMID
cis-prenyltransferase step 01 | farnesyl diphosphate [lipid particle] + isopentenyl diphosphate [lipid particle] + 1.31673 prot_Q6CBH1 [cytoplasm] => diphosphate [lipid particle] + geranylgeranyl diphosphate [lipid particle] | several | - | YALI0C18799g | -
cis-prenyltransferase step 02 | isopentenyl diphosphate [lipid particle] + geranylgeranyl diphosphate [lipid particle] + 1.31673 prot_Q6CBH1 [cytoplasm] => diphosphate [lipid particle] + pentaprenyl diphosphate [lipid particle] | several | - | YALI0C18799g | -
cis-prenyltransferase step 03 | isopentenyl diphosphate [lipid particle] + pentaprenyl diphosphate [lipid particle] + 1.31673 prot_Q6CBH1 [cytoplasm] => diphosphate [lipid particle] + hexaprenyl diphosphate [lipid particle] | several | - | YALI0C18799g | -
cis-prenyltransferase step 04 | isopentenyl diphosphate [lipid particle] + hexaprenyl diphosphate [lipid particle] + 1.31673 prot_Q6CBH1 [cytoplasm] => diphosphate [lipid particle] + heptaprenyl diphosphate [lipid particle] | several | - | YALI0C18799g | -
cis-prenyltransferase step 05 | isopentenyl diphosphate [lipid particle] + heptaprenyl diphosphate [lipid particle] + 1.31673 prot_Q6CBH1 [cytoplasm] => diphosphate [lipid particle] + octaprenyl diphosphate [lipid particle] | several | - | YALI0C18799g | -
cis-prenyltransferase step 06 | isopentenyl diphosphate [lipid particle] + octaprenyl diphosphate [lipid particle] + 1.31673 prot_Q6CBH1 [cytoplasm] => diphosphate [lipid particle] + nonaprenyl diphosphate [lipid particle] | several | - | YALI0C18799g | -
cis-prenyltransferase step 07 | isopentenyl diphosphate [lipid particle] + nonaprenyl diphosphate [lipid particle] + 1.31673 prot_Q6CBH1 [cytoplasm] => diphosphate [lipid particle] + decaprenyl diphosphate [lipid particle] | several | - | YALI0C18799g | -
cis-prenyltransferase step 08 | isopentenyl diphosphate [lipid particle] + decaprenyl diphosphate [lipid particle] + 1.31673 prot_Q6CBH1 [cytoplasm] => diphosphate [lipid particle] + undecaprenyl diphosphate [lipid particle] | several | - | YALI0C18799g | -
cis-prenyltransferase step 09 | isopentenyl diphosphate [lipid particle] + undecaprenyl diphosphate [lipid particle] + 1.31673 prot_Q6CBH1 [cytoplasm] => diphosphate [lipid particle] + dodecaprenyl diphosphate [lipid particle] | several | - | YALI0C18799g | -
cis-prenyltransferase step 10 | isopentenyl diphosphate [lipid particle] + dodecaprenyl diphosphate [lipid particle] + 1.31673 prot_Q6CBH1 [cytoplasm] => diphosphate [lipid particle] + tridecaprenyl diphosphate [lipid particle] | several | - | YALI0C18799g | -
cis-prenyltransferase step 11 | isopentenyl diphosphate [lipid particle] + tridecaprenyl diphosphate [lipid particle] + 1.31673 prot_Q6CBH1 [cytoplasm] => diphosphate [lipid particle] + tetradecaprenyl diphosphate [lipid particle] | several | - | YALI0C18799g | -
cis-prenyltransferase step 12 | isopentenyl diphosphate [lipid particle] + tetradecaprenyl diphosphate [lipid particle] + 1.31673 prot_Q6CBH1 [cytoplasm] => diphosphate [lipid particle] + pentadecaprenyl diphosphate [lipid particle] | several | - | YALI0C18799g | -
cis-prenyltransferase step 13 | isopentenyl diphosphate [lipid particle] + pentadecaprenyl diphosphate [lipid particle] + 1.31673 prot_Q6CBH1 [cytoplasm] => diphosphate [lipid particle] + hexadecaprenyl diphosphate [lipid particle] | several | - | YALI0C18799g | -
cis-prenyltransferase step 14 | isopentenyl diphosphate [lipid particle] + hexadecaprenyl diphosphate [lipid particle] + 1.31673 prot_Q6CBH1 [cytoplasm] => diphosphate [lipid particle] + heptadecaprenyl diphosphate [lipid particle] | several | - | YALI0C18799g | -
cis-prenyltransferase step 14 (reversible) | diphosphate [lipid particle] + heptadecaprenyl diphosphate [lipid particle] + 9.76195 prot_Q6CBH1 [cytoplasm] => isopentenyl diphosphate [lipid particle] + hexadecaprenyl diphosphate [lipid particle] | several | - | YALI0C18799g | -
cis-prenyltransferase step 01 | farnesyl diphosphate [lipid particle] + isopentenyl diphosphate [lipid particle] + 12.8585 prot_Q6C8R7 [cytoplasm] => diphosphate [lipid particle] + geranylgeranyl diphosphate [lipid particle] | several | - | YALI0D17556g | -
cis-prenyltransferase step 02 | isopentenyl diphosphate [lipid particle] + geranylgeranyl diphosphate [lipid particle] + 12.8585 prot_Q6C8R7 [cytoplasm] => diphosphate [lipid particle] + pentaprenyl diphosphate [lipid particle] | several | - | YALI0D17556g | -
cis-prenyltransferase step 03 | isopentenyl diphosphate [lipid particle] + pentaprenyl diphosphate [lipid particle] + 12.7366 prot_Q6C8R7 [cytoplasm] => diphosphate [lipid particle] + hexaprenyl diphosphate [lipid particle] | several | - | YALI0D17556g | -
cis-prenyltransferase step 04 | isopentenyl diphosphate [lipid particle] + hexaprenyl diphosphate [lipid particle] + 11.9159 prot_Q6C8R7 [cytoplasm] => diphosphate [lipid particle] + heptaprenyl diphosphate [lipid particle] | several | - | YALI0D17556g | -
cis-prenyltransferase step 05 | isopentenyl diphosphate [lipid particle] + heptaprenyl diphosphate [lipid particle] + 11.6799 prot_Q6C8R7 [cytoplasm] => diphosphate [lipid particle] + octaprenyl diphosphate [lipid particle] | several | - | YALI0D17556g | -
cis-prenyltransferase step 06 | isopentenyl diphosphate [lipid particle] + octaprenyl diphosphate [lipid particle] + 11.499 prot_Q6C8R7 [cytoplasm] => diphosphate [lipid particle] + nonaprenyl diphosphate [lipid particle] | several | - | YALI0D17556g | -
cis-prenyltransferase step 07 | isopentenyl diphosphate [lipid particle] + nonaprenyl diphosphate [lipid particle] + 11.3563 prot_Q6C8R7 [cytoplasm] => diphosphate [lipid particle] + decaprenyl diphosphate [lipid particle] | several | - | YALI0D17556g | -
cis-prenyltransferase step 08 | isopentenyl diphosphate [lipid particle] + decaprenyl diphosphate [lipid particle] + 11.242 prot_Q6C8R7 [cytoplasm] => diphosphate [lipid particle] + undecaprenyl diphosphate [lipid particle] | several | - | YALI0D17556g | -
cis-prenyltransferase step 09 | isopentenyl diphosphate [lipid particle] + undecaprenyl diphosphate [lipid particle] + 11.1464 prot_Q6C8R7 [cytoplasm] => diphosphate [lipid particle] + dodecaprenyl diphosphate [lipid particle] | several | - | YALI0D17556g | -
cis-prenyltransferase step 10 | isopentenyl diphosphate [lipid particle] + dodecaprenyl diphosphate [lipid particle] + 11.0662 prot_Q6C8R7 [cytoplasm] => diphosphate [lipid particle] + tridecaprenyl diphosphate [lipid particle] | several | - | YALI0D17556g | -
cis-prenyltransferase step 11 | isopentenyl diphosphate [lipid particle] + tridecaprenyl diphosphate [lipid particle] + 10.9986 prot_Q6C8R7 [cytoplasm] => diphosphate [lipid particle] + tetradecaprenyl diphosphate [lipid particle] | several | - | YALI0D17556g | -
cis-prenyltransferase step 12 | isopentenyl diphosphate [lipid particle] + tetradecaprenyl diphosphate [lipid particle] + 10.9396 prot_Q6C8R7 [cytoplasm] => diphosphate [lipid particle] + pentadecaprenyl diphosphate [lipid particle] | several | - | YALI0D17556g | -
cis-prenyltransferase step 13 | isopentenyl diphosphate [lipid particle] + pentadecaprenyl diphosphate [lipid particle] + 10.8891 prot_Q6C8R7 [cytoplasm] => diphosphate [lipid particle] + hexadecaprenyl diphosphate [lipid particle] | several | - | YALI0D17556g | -
cis-prenyltransferase step 14 | isopentenyl diphosphate [lipid particle] + hexadecaprenyl diphosphate [lipid particle] + 10.8446 prot_Q6C8R7 [cytoplasm] => diphosphate [lipid particle] + heptadecaprenyl diphosphate [lipid particle] | several | - | YALI0D17556g | -
cis-prenyltransferase step 14 (reversible) | diphosphate [lipid particle] + heptadecaprenyl diphosphate [lipid particle] + 10.8049 prot_Q6C8R7 [cytoplasm] => isopentenyl diphosphate [lipid particle] + hexadecaprenyl diphosphate [lipid particle] | several | - | YALI0D17556g | -
cis-prenyltransferase step 15 | isopentenyl diphosphate [lipid particle] + heptadecaprenyl diphosphate [lipid particle] + 1.31673 prot_Q6CBH1 [cytoplasm] => diphosphate [lipid particle] + octadecaprenyl diphosphate [lipid particle] | several | - | YALI0C18799g | -
cis-prenyltransferase step 15 (reversible) | diphosphate [lipid particle] + octadecaprenyl diphosphate [lipid particle] + 9.60402 prot_Q6CBH1 [cytoplasm] => isopentenyl diphosphate [lipid particle] + heptadecaprenyl diphosphate [lipid particle] | several | - | YALI0C18799g | -
cis-prenyltransferase step 15 | isopentenyl diphosphate [lipid particle] + heptadecaprenyl diphosphate [lipid particle] + 10.8049 prot_Q6C8R7 [cytoplasm] => diphosphate [lipid particle] + octadecaprenyl diphosphate [lipid particle] | several | - | YALI0D17556g | -
cis-prenyltransferase step 15 (reversible) | diphosphate [lipid particle] + octadecaprenyl diphosphate [lipid particle] + 10.7698 prot_Q6C8R7 [cytoplasm] => isopentenyl diphosphate [lipid particle] + heptadecaprenyl diphosphate [lipid particle] | several | - | YALI0D17556g | -
cis-prenyltransferase step 16 | isopentenyl diphosphate [lipid particle] + octadecaprenyl diphosphate [lipid particle] + 1.31673 prot_Q6CBH1 [cytoplasm] => diphosphate [lipid particle] + nonadecaprenyl diphosphate [lipid particle] | several | - | YALI0C18799g | -
cis-prenyltransferase step 17 | isopentenyl diphosphate [lipid particle] + nonadecaprenyl diphosphate [lipid particle] + 1.31673 prot_Q6CBH1 [cytoplasm] => diphosphate [lipid particle] + icosaprenyl diphosphate [lipid particle] | several | - | YALI0C18799g | -
cis-prenyltransferase step 18 | isopentenyl diphosphate [lipid particle] + icosaprenyl diphosphate [lipid particle] + 1.31673 prot_Q6CBH1 [cytoplasm] => diphosphate [lipid particle] + henicosaprenyl diphosphate [lipid particle] | several | - | YALI0C18799g | -
cis-prenyltransferase step 19 | isopentenyl diphosphate [lipid particle] + henicosaprenyl diphosphate [lipid particle] + 1.31673 prot_Q6CBH1 [cytoplasm] => diphosphate [lipid particle] + docosaprenyl diphosphate [lipid particle] | several | - | YALI0C18799g | -
cis-prenyltransferase step 19 | isopentenyl diphosphate [lipid particle] + henicosaprenyl diphosphate [lipid particle] + 10.6831 prot_Q6C8R7 [cytoplasm] => diphosphate [lipid particle] + docosaprenyl diphosphate [lipid particle] | several | - | YALI0D17556g | -
cis-prenyltransferase step 18 | isopentenyl diphosphate [lipid particle] + icosaprenyl diphosphate [lipid particle] + 10.709 prot_Q6C8R7 [cytoplasm] => diphosphate [lipid particle] + henicosaprenyl diphosphate [lipid particle] | several | - | YALI0D17556g | -
cis-prenyltransferase step 17 | isopentenyl diphosphate [lipid particle] + nonadecaprenyl diphosphate [lipid particle] + 10.7371 prot_Q6C8R7 [cytoplasm] => diphosphate [lipid particle] + icosaprenyl diphosphate [lipid particle] | several | - | YALI0D17556g | -
cis-prenyltransferase step 16 | isopentenyl diphosphate [lipid particle] + octadecaprenyl diphosphate [lipid particle] + 10.7698 prot_Q6C8R7 [cytoplasm] => diphosphate [lipid particle] + nonadecaprenyl diphosphate [lipid particle] | several | - | YALI0D17556g | -
dimethylallyltranstransferase | isopentenyl diphosphate + prenyl diphosphate + 0.338341 prot_Q6C6W3 => diphosphate + geranyl diphosphate | cytoplasm | - | YALI0E05753g | -
geranyltranstransferase | isopentenyl diphosphate + geranyl diphosphate + 0.40223 prot_Q6C6W3 => diphosphate + farnesyl diphosphate | cytoplasm | - | YALI0E05753g | -
farnesyltranstransferase | isopentenyl diphosphate + farnesyl diphosphate + 9.42323 prot_Q6C8T9 => diphosphate + geranylgeranyl diphosphate | cytoplasm | - | YALI0D17050g | -
geranylgeranyltranstransferase | isopentenyl diphosphate + geranylgeranyl diphosphate + 0.826397 prot_standard => diphosphate + pentaprenyl diphosphate | cytoplasm | - | - | -
hydroxymethylglutaryl CoA reductase | 2 H+_p+1 + 2 NADPH + 3-hydroxy-3-methylglutaryl-CoA + 2.16969 prot_Q6C704 => 2 NADP(+) + (R)-mevalonate + CoA | cytoplasm | - | YALI0E04807g | -
mevalonate kinase (atp) | ATP + (R)-mevalonate + 0.470945 prot_Q6CEF6 => H+_p+1 + ADP + (R)-5-phosphomevalonic acid | cytoplasm | - | YALI0B16038g | -
phosphomevalonate kinase | ATP + (R)-5-phosphomevalonic acid + 0.185181 prot_Q6C6U3 => ADP + (R)-5-diphosphomevalonic acid | cytoplasm | - | YALI0E06193g | -
mevalonate pyrophoshate decarboxylase | ATP + (R)-5-diphosphomevalonic acid + 0.219716 prot_Q6C2S1 => ADP + phosphate + isopentenyl diphosphate + CO2 | cytoplasm | - | YALI0F05632g | -
isopentenyl-diphosphate D-isomerase | isopentenyl diphosphate + 0.0002822 prot_Q6C2Y8 => prenyl diphosphate | cytoplasm | - | YALI0F04015g | -
isopentenyl-diphosphate D-isomerase (reversible) | prenyl diphosphate + 0.0600101 prot_Q6C2Y8 => isopentenyl diphosphate | cytoplasm | - | YALI0F04015g | -
mevalonate kinase (ctp) | CTP + (R)-mevalonate + 0.392376 prot_Q6CEF6 => H+_p+1 + CDP + (R)-5-phosphomevalonic acid | cytoplasm | - | YALI0B16038g | -
mevalonate kinase (gtp) | GTP + (R)-mevalonate + 0.470945 prot_Q6CEF6 => H+_p+1 + GDP + (R)-5-phosphomevalonic acid | cytoplasm | - | YALI0B16038g | -
mevalonate kinase (UTP) | UTP + (R)-mevalonate + 0.470945 prot_Q6CEF6 => H+_p+1 + UDP + (R)-5-phosphomevalonic acid | cytoplasm | - | YALI0B16038g | -

Genes: YALI0C18799g, YALI0D17556g, YALI0E05753g, YALI0D17050g, YALI0E04807g, YALI0F04015g, YALI0B16038g, YALI0F05632g, YALI0E06193g